Path2Models BMID000000140903: Valine, leucine and isoleucine biosynthesis
Organism: Desulfotomaculum ruminis (strain ATCC 23193 / DSM 2154 / NCIB 8452 / DL)
24 reactions and 31 genes.
The model assigns no subsystems; reactions are grouped by the KEGG pathway of their KEGG reaction, so a group may be only a fragment of its pathway. Arrows are two-way because the pipeline did not curate directions.

1. R03898, EC 4.2.1.35
   H2O + citraconate(2-) <-> D-erythro-3-methylmalate(2-)  (intracellular)
   Genes: Desru_0362 or Desru_0363
   KEGG R03898

2. (2R,3S)-3-methylmalate:NAD+ oxidoreductase, EC 1.1.1.85, 1.1.1.n5
   NADH(2-) + CO(2) + 2-oxobutanoate <-> D-erythro-3-methylmalate(2-) + NAD(+)  (intracellular)
   Genes: Desru_0364
   KEGG R00994

3. 3-Isopropylmalate:NAD+ oxidoreductase, EC 1.1.1.85
   H(+) + NADH(2-) + (2S)-2-isopropyl-3-oxosuccinate(2-) <-> NAD(+) + (2R,3S)-3-isopropylmalate(2-)  (intracellular)
   Genes: Desru_0364 or MetaCyc_GCNL_564_MONOMER
   KEGG R04426

4. 3-Isopropylmalate hydro-lyase, EC 4.2.1.33
   (2R,3S)-3-isopropylmalate(2-) <-> 2-isopropylmaleate(2-) + H2O  (intracellular)
   Genes: Desru_0362 or Desru_0363 or MetaCyc_GCNL_562_MONOMER or MetaCyc_GCNL_563_MONOMER or MetaCyc_GCNL_1530_MONOMER
   KEGG R04001

5. 2-Isopropylmalate hydro-lyase, EC 4.2.1.33
   (2S)-2-isopropylmalate(2-) <-> 2-isopropylmaleate(2-) + H2O  (intracellular)
   Genes: Desru_0362 or Desru_0363 or MetaCyc_GCNL_562_MONOMER or MetaCyc_GCNL_563_MONOMER or MetaCyc_GCNL_1530_MONOMER
   KEGG R03968

6. L-leucine:NAD+ oxidoreductase (deaminating), EC 1.4.1.9
   H(+) + NADH(2-) + NH4(+) + 4-methyl-2-oxopentanoate <-> L-leucine zwitterion + H2O + NAD(+)  (intracellular)
   Genes: Desru_1652
   KEGG R01088

7. L-Leucine:2-oxoglutarate aminotransferase, EC 2.6.1.42, 2.6.1.6, 2.6.1.67
   4-methyl-2-oxopentanoate + L-glutamate <-> L-leucine zwitterion + 2-oxoglutarate  (intracellular)
   Genes: Desru_1652 or MetaCyc_GCNL_1881_MONOMER
   KEGG R01090

8. L-Valine:2-oxoglutarate aminotransferase, EC 2.6.1.42, 2.6.1.6
   3-methyl-2-oxobutanoate + L-glutamate <-> L-valine zwitterion + 2-oxoglutarate  (intracellular)
   Genes: Desru_1652 or MetaCyc_GCNL_1881_MONOMER
   KEGG R01214

9. L-Isoleucine:2-oxoglutarate aminotransferase, EC 2.6.1.42, 2.6.1.67
   2-oxoglutarate + L-isoleucine zwitterion <-> (S)-3-methyl-2-oxovalerate + L-glutamate  (intracellular)
   Genes: Desru_1652 or MetaCyc_GCNL_1881_MONOMER
   KEGG R02199

10. (R)-2,3-Dihydroxy-3-methylpentanoate hydro-lyase, EC 4.2.1.9
   H2O + (S)-3-methyl-2-oxovalerate <-> (2R,3R)-2,3-dihydroxy-3-methylpentanoate  (intracellular)
   Genes: Desru_0356 or Desru_2413 or Desru_2772 or MetaCyc_GCNL_556_MONOMER or MetaCyc_GCNL_2645_MONOMER or MetaCyc_GCNL_3014_MONOMER
   KEGG R05070

11. (R)-2,3-Dihydroxy-3-methylpentanoate:NADP+ oxidoreductase (isomerizing), EC 1.1.1.86
   H(+) + (R)-3-hydroxy-3-methyl-2-oxopentanoate + NADPH <-> (2R,3R)-2,3-dihydroxy-3-methylpentanoate + NADP(+)  (intracellular)
   Genes: Desru_0359
   KEGG R05068

12. (R)-2,3-Dihydroxy-3-methylbutanoate:NADP+ oxidoreductase (isomerizing), EC 1.1.1.86
   H(+) + 3-hydroxy-3-methyl-2-oxobutanoate + NADPH <-> NADP(+) + 2,3-dihydroxy-3-methylbutanoate  (intracellular)
   Genes: Desru_0359
   KEGG R04440

13. 2,3-Dihydroxy-3-methylbutanoate hydro-lyase, EC 4.2.1.9
   2,3-dihydroxy-3-methylbutanoate <-> H2O + 3-methyl-2-oxobutanoate  (intracellular)
   Genes: Desru_0356 or Desru_2413 or Desru_2772 or MetaCyc_GCNL_556_MONOMER or MetaCyc_GCNL_2645_MONOMER or MetaCyc_GCNL_3014_MONOMER
   KEGG R01209, R04441

14. acetyl-CoA:3-methyl-2-oxobutanoate C-acetyltransferase (thioester-hydrolysing, carboxymethyl-forming), EC 2.3.3.13, 4.1.3.12
   H2O + acetyl-CoA(4-) + 3-methyl-2-oxobutanoate <-> H(+) + CoA + (2S)-2-isopropylmalate(2-)  (intracellular)
   Genes: Desru_0061 or Desru_0361 or Desru_0365 or MetaCyc_GCNL_249_MONOMER or MetaCyc_GCNL_561_MONOMER
   KEGG R01213

15. L-Valine:pyruvate aminotransferase, EC 2.6.1.66
   3-methyl-2-oxobutanoate + L-alanine zwitterion <-> L-valine zwitterion + pyruvate  (intracellular)
   Genes: Desru_1652
   KEGG R01215

16. pyruvate:2-oxobutanoate acetaldehydetransferase (decarboxylating), EC 2.2.1.6, 4.1.3.18
   H(+) + 2-oxobutanoate + pyruvate <-> (S)-2-hydroxy-2-ethyl-3-oxobutanoate + CO(2)  (intracellular)
   Genes: Desru_0357 or Desru_0358 or Desru_0360 or Desru_0734 or MetaCyc_GCNL_558_MONOMER
   KEGG R08648

17. (S)-2-Aceto-2-hydroxybutanoate:NADP+ oxidoreductase (isomerizing), EC 1.1.1.86, 5.4.99.3
   (S)-2-hydroxy-2-ethyl-3-oxobutanoate <-> (R)-3-hydroxy-3-methyl-2-oxopentanoate  (intracellular)
   Genes: Desru_0359
   KEGG R05069

18. pyruvate:pyruvate acetaldehydetransferase (decarboxylating), EC 2.2.1.6, 4.1.3.18
   H(+) + 2 pyruvate <-> CO(2) + 2-acetyllactate  (intracellular)
   Genes: Desru_0357 or Desru_0358 or Desru_0360 or Desru_0734 or MetaCyc_GCNL_942_MONOMER or MetaCyc_GCNL_558_MONOMER
   KEGG R00006, R00226

19. 2-Acetolactate methylmutase, EC 1.1.1.86, 5.4.99.3
   3-hydroxy-3-methyl-2-oxobutanoate <-> 2-acetyllactate  (intracellular)
   Genes: Desru_0359
   KEGG R03052, R05071

20. R01652, EC 1.1.1.85
   H(+) + (2S)-2-isopropyl-3-oxosuccinate(2-) <-> CO(2) + 4-methyl-2-oxopentanoate  (intracellular)
   Genes: Desru_0364
   KEGG R01652

21. L-Valine:NAD+ oxidoreductase(deaminating), EC 1.4.1.23, 1.4.1.9
   H(+) + NADH(2-) + NH4(+) + 3-methyl-2-oxobutanoate <-> L-valine zwitterion + H2O + NAD(+)  (intracellular)
   Genes: Desru_1652
   KEGG R01434

22. L-Isoleucine:NAD+ oxidoreductase(deaminating), EC 1.4.1.9
   H2O + L-isoleucine zwitterion + NAD(+) <-> H(+) + NADH(2-) + NH4(+) + (S)-3-methyl-2-oxovalerate  (intracellular)
   Genes: Desru_1652
   KEGG R02196

23. L-threonine ammonia-lyase (2-oxobutanoate-forming), EC 4.3.1.19
   NH4(+) + 2-oxobutanoate <-> L-threonine zwitterion  (intracellular)
   Genes: Desru_0166 or MetaCyc_GCNL_355_MONOMER or MetaCyc_GCNL_3078_MONOMER or MetaCyc_GCNL_3079_MONOMER
   KEGG R00996

24. (R)-2-Methylmalate hydro-lyase, EC 4.2.1.35
   H2O + citraconate(2-) <-> D-citramalate(2-)  (intracellular)
   Genes: Desru_0362 or Desru_0363
   KEGG R03896

Genes: Desru_0166, MetaCyc_GCNL_355_MONOMER, MetaCyc_GCNL_3078_MONOMER, MetaCyc_GCNL_3079_MONOMER, Desru_1652, MetaCyc_GCNL_1881_MONOMER, Desru_0362, Desru_0363, Desru_0364, Desru_0359, MetaCyc_GCNL_562_MONOMER, MetaCyc_GCNL_563_MONOMER, MetaCyc_GCNL_1530_MONOMER, MetaCyc_GCNL_564_MONOMER, Desru_0061, Desru_0361, Desru_0365, MetaCyc_GCNL_249_MONOMER, MetaCyc_GCNL_561_MONOMER, Desru_0356, Desru_2413, Desru_2772, MetaCyc_GCNL_556_MONOMER, MetaCyc_GCNL_2645_MONOMER, MetaCyc_GCNL_3014_MONOMER, Desru_0357, Desru_0358, Desru_0360, Desru_0734, MetaCyc_GCNL_558_MONOMER, MetaCyc_GCNL_942_MONOMER